Path2Models BMID000000142026: Valine, leucine and isoleucine degradation
Organism: Synechococcus sp. (strain WH8102)
13 reactions and 8 genes.
The model assigns no subsystems; reactions are grouped by the KEGG pathway of their KEGG reaction, so a group may be only a fragment of its pathway. Arrows are two-way because the pipeline did not curate directions.

1. L-Isoleucine:oxygen oxidoreductase (deaminating), EC 1.4.3.2
   H2O + L-isoleucine zwitterion + dioxygen <-> NH4(+) + hydrogen peroxide + (S)-3-methyl-2-oxovalerate  (intracellular)
   Genes: SYNW1239

2. L-Isoleucine:2-oxoglutarate aminotransferase, EC 2.6.1.42, 2.6.1.67
   2-oxoglutarate + L-isoleucine zwitterion <-> (S)-3-methyl-2-oxovalerate + L-glutamate  (intracellular)
   Genes: SYNW1239 or SYNW0232

3. R07603, EC 1.2.4.4
   2 H(+) + (S)-3-methyl-2-oxovalerate + Thiamine diphosphate <-> CO(2) + 2-Methyl-1-hydroxybutyl-TPP  (intracellular)
   Genes: SYNW1630

4. R07604, EC 1.2.4.4
   H(+) + [Dihydrolipoyllysine-residue (2-methylpropanoyl)transferase] S-(2-methylbutanoyl)dihydrolipoyllysine + Thiamine diphosphate <-> 2-Methyl-1-hydroxybutyl-TPP + Enzyme N6-(lipoyl)lysine  (intracellular)
   Genes: SYNW1630

5. enzyme N6-(dihydrolipoyl)lysine:NAD+ oxidoreductase, EC 1.8.1.4
   H(+) + NADH(2-) + Enzyme N6-(lipoyl)lysine <-> dihydrolipoylprotein + NAD(+)  (intracellular)
   Genes: SYNW1630 or SYNW0671 or SYNW1055 or SYNW1620

6. (S)-2-methylbutanoyl-CoA:enzyme N6-(dihydrolipoyl)lysine S-(2-methylbutanoyl)transferase, EC 2.3.1.168
   dihydrolipoylprotein + 2-methylbutanoyl-CoA <-> CoA + [Dihydrolipoyllysine-residue (2-methylpropanoyl)transferase] S-(2-methylbutanoyl)dihydrolipoyllysine  (intracellular)
   Genes: SYNW1630

7. (3R)-beta-leucine:NAD+ oxidoreductase(deaminating), EC 1.4.1.9
   H2O + (3R)-beta-leucine zwitterion + NAD(+) <-> H(+) + NADH(2-) + NH4(+) + 3-oxo-4-methylpentanoate  (intracellular)
   Genes: SYNW0232

8. L-leucine:NAD+ oxidoreductase (deaminating), EC 1.4.1.9
   H(+) + NADH(2-) + NH4(+) + 4-methyl-2-oxopentanoate <-> L-leucine zwitterion + H2O + NAD(+)  (intracellular)
   Genes: SYNW0232 or SYNW1239

9. L-Leucine:2-oxoglutarate aminotransferase, EC 2.6.1.42, 2.6.1.6, 2.6.1.67
   4-methyl-2-oxopentanoate + L-glutamate <-> L-leucine zwitterion + 2-oxoglutarate  (intracellular)
   Genes: SYNW1239 or SYNW0232

10. L-Valine:2-oxoglutarate aminotransferase, EC 2.6.1.42, 2.6.1.6
   3-methyl-2-oxobutanoate + L-glutamate <-> L-valine zwitterion + 2-oxoglutarate  (intracellular)
   Genes: SYNW1239 or SYNW0232

11. L-Valine:NAD+ oxidoreductase(deaminating), EC 1.4.1.23, 1.4.1.9
   H(+) + NADH(2-) + NH4(+) + 3-methyl-2-oxobutanoate <-> L-valine zwitterion + H2O + NAD(+)  (intracellular)
   Genes: SYNW0232 or SYNW1239

12. (S)-Methylmalonate semialdehyde:NAD+ oxidoreductase, EC 1.2.1.3
   H2O + NAD(+) + (S)-methylmalonate semialdehyde <-> 2 H(+) + NADH(2-) + methylmalonate(2-)  (intracellular)
   Genes: SYNW1956

13. 3-Hydroxy-2-methylpropanoate:NAD+ oxidoreductase, EC 1.1.1.31, 1.1.1.35
   3-hydroxy-2-isobutyrate + NAD(+) <-> H(+) + NADH(2-) + (S)-methylmalonate semialdehyde  (intracellular)
   Genes: SYNW2430